Pathway: Metabolic pathways - Halomonas campaniensis (part 7 of 9)
KEGG pathway hcs01100
Organism: Halomonas campaniensis (Prokaryotes > Bacteria > other Gammaproteobacteria > Halomonas)
Genes are placed on KEGG's reference pathway by orthology. The organism may not use every step.

## Further reactions
* 2,5-Dichloro-4-oxohex-2-enedioate <=> 2,5-Dichloro-carboxymethylenebut-2-en-4-olide. 2,5-Dichloro-carboxymethylenebut-2-en-4-olide + H2O <=> 2,5-Dichloro-4-oxohex-2-enedioate (R06835, EC 3.1.1.45). Catalysed by carboxymethylenebutenolidase: FF32_05645.
* L-Glutamate <=> L-Glutamine. L-Glutamine + H2O <=> L-Glutamate + Ammonia (R00256, EC 3.5.1.2, 6.3.5.5). Catalysed by glutaminase: FF32_13490; carbamoyl-phosphate synthase large subunit: carB; carbamoyl-phosphate synthase small subunit: FF32_07905.
* 2-Oxoglutaramate <=> 2-Oxoglutarate. 2-Oxoglutaramate + H2O <=> 2-Oxoglutarate + Ammonia (R00269, EC 3.5.1.3). Catalysed by omega-amidase: FF32_14665.
* L-Glutamate <=> D-Glutamate (R00260, EC 5.1.1.3). Catalysed by glutamate racemase: FF32_11470.
* 2-Oxoglutarate <=> L-Glutamate. 2 L-Glutamate + NADP+ <=> L-Glutamine + 2-Oxoglutarate + NADPH + H+ (R00114, EC 1.4.1.13). Catalysed by glutamate synthase (NADPH) large chain: gltB; glutamate synthase (NADPH) small chain: FF32_09665.
* L-Glutamate <=> (S)-1-Pyrroline-5-carboxylate. (S)-1-Pyrroline-5-carboxylate + NAD+ + 2 H2O <=> L-Glutamate + NADH + H+ (R00707, EC 1.2.1.88). Catalysed by RHH-type transcriptional regulator, proline utilization regulon repressor / proline dehydrogenase / delta 1-pyrroline-5-carboxylate dehydrogenase: FF32_12610, FF32_12615.
* 2-Oxoglutarate <=> L-Glutamate. L-Glutamate + NAD+ + H2O <=> 2-Oxoglutarate + Ammonia + NADH + H+ (R00243, EC 1.4.1.2). Catalysed by glutamate dehydrogenase: FF32_11480.
* Glyoxylate <=> 2-Hydroxy-3-oxopropanoate. 2 Glyoxylate <=> 2-Hydroxy-3-oxopropanoate + CO2 (R00013, EC 4.1.1.47). Catalysed by tartronate-semialdehyde synthase: FF32_12740.
* Glyoxylate <=> Glycolate. Glycolate + NADP+ <=> Glyoxylate + NADPH + H+ (R00465, EC 1.1.1.79). Catalysed by glyoxylate/hydroxypyruvate reductase: FF32_01835.
* (4R)-4-Hydroxy-2-oxoglutarate <=> L-erythro-4-Hydroxyglutamate. L-erythro-4-Hydroxyglutamate + 2-Oxoglutarate <=> (4R)-4-Hydroxy-2-oxoglutarate + L-Glutamate (R05052, EC 2.6.1.1). Catalysed by aspartate aminotransferase: FF32_14045.
* L-erythro-4-Hydroxyglutamate <=> L-1-Pyrroline-3-hydroxy-5-carboxylate. L-1-Pyrroline-3-hydroxy-5-carboxylate + NAD+ + 2 H2O <=> L-erythro-4-Hydroxyglutamate + NADH + H+ (R04444, EC 1.2.1.88). Catalysed by RHH-type transcriptional regulator, proline utilization regulon repressor / proline dehydrogenase / delta 1-pyrroline-5-carboxylate dehydrogenase: FF32_12610, FF32_12615.
* L-erythro-4-Hydroxyglutamate <=> L-1-Pyrroline-3-hydroxy-5-carboxylate. L-1-Pyrroline-3-hydroxy-5-carboxylate + NADP+ + 2 H2O <=> L-erythro-4-Hydroxyglutamate + NADPH + H+ (R04445, EC 1.2.1.88). Catalysed by RHH-type transcriptional regulator, proline utilization regulon repressor / proline dehydrogenase / delta 1-pyrroline-5-carboxylate dehydrogenase: FF32_12610, FF32_12615.
* L-erythro-4-Hydroxyglutamate <=> L-4-Hydroxyglutamate semialdehyde. L-erythro-4-Hydroxyglutamate + NADH + H+ <=> L-4-Hydroxyglutamate semialdehyde + NAD+ + H2O (R05051, EC 1.2.1.88). Catalysed by RHH-type transcriptional regulator, proline utilization regulon repressor / proline dehydrogenase / delta 1-pyrroline-5-carboxylate dehydrogenase: FF32_12610, FF32_12615.
* Glyoxylate <=> Glycolate. Glycolate + Acceptor <=> Glyoxylate + Reduced acceptor (R00476, EC 1.1.99.14). Catalysed by glycolate dehydrogenase FAD-linked subunit: FF32_02105; glycolate dehydrogenase FAD-binding subunit: glcE; glycolate dehydrogenase iron-sulfur subunit: glcF.
* Hydroxypyruvate <=> 2-Hydroxy-3-oxopropanoate (R01394, EC 5.3.1.22). Catalysed by hydroxypyruvate isomerase: FF32_03955, FF32_12745.
* Glycine <=> L-Threonine. L-Threonine <=> Glycine + Acetaldehyde (R00751, EC 4.1.2.48). Catalysed by threonine aldolase: FF32_00310, FF32_10270.
* Ammonia <=> Carbamoyl phosphate. ATP + Ammonia + HCO3- <=> ADP + Carbamoyl phosphate + H2O (R00150, EC 2.7.2.2). Catalysed by carbamate kinase: FF32_10690.
* Pyruvate <=> (S)-Lactate. (S)-Lactate + 2 Ferricytochrome c <=> Pyruvate + 2 Ferrocytochrome c + 2 H+ (R00196, EC 1.1.2.3). Catalysed by L-lactate dehydrogenase (cytochrome): lldD (FF32_06610), lldD (FF32_15035).
* Acetate <=> Acetyl adenylate. ATP + Acetate <=> Diphosphate + Acetyl adenylate (R00316, EC 6.2.1.1). Catalysed by acetyl-CoA synthetase: FF32_02250, FF32_12375.
* Acetyl adenylate <=> Acetyl-CoA. Acetyl adenylate + CoA <=> AMP + Acetyl-CoA (R00236, EC 6.2.1.1). Catalysed by acetyl-CoA synthetase: FF32_02250, FF32_12375.
* Acetaldehyde <=> Acetate. Acetaldehyde + NADP+ + H2O <=> Acetate + NADPH + H+ (R00711, EC 1.2.1.-). Catalysed by aldehyde dehydrogenase: FF32_01930.
* Acetaldehyde <=> Phosphonoacetaldehyde. Phosphonoacetaldehyde + H2O <=> Acetaldehyde + Orthophosphate (R00747, EC 3.11.1.1). Catalysed by phosphonoacetaldehyde hydrolase: FF32_04000.
* Acetyl phosphate <=> Acetate. Acetyl phosphate + H2O <=> Acetate + Orthophosphate (R00317, EC 3.6.1.7). Catalysed by acylphosphatase: FF32_15345.
* Pyruvate <=> Acetyl-CoA. Pyruvate + CoA + NAD+ <=> Acetyl-CoA + CO2 + NADH + H+ (R00209, EC 1.2.1.104). Catalysed by pyruvate dehydrogenase E1 component: aceE (FF32_12770); dihydrolipoyl dehydrogenase: FF32_04905, FF32_11195; pyruvate dehydrogenase E2 component (dihydrolipoyllysine-residue acetyltransferase): FF32_02285, FF32_12765.
* Pyruvate <=> (R)-Lactate. (R)-Lactate + NAD+ <=> Pyruvate + NADH + H+ (R00704, EC 1.1.1.28). Catalysed by D-lactate dehydrogenase: FF32_05470.
* Pyruvate <=> L-Cysteine. L-Cysteine + H2O <=> Hydrogen sulfide + Pyruvate + Ammonia (R00782, EC 4.4.1.13). Catalysed by cysteine-S-conjugate beta-lyase: FF32_08210.
* L-Cystine <=> Thiocysteine. L-Cystine + H2O <=> Pyruvate + Ammonia + Thiocysteine (R02408, EC 4.4.1.13). Catalysed by cysteine-S-conjugate beta-lyase: FF32_08210.
* L-Cysteate <=> 3-Sulfopyruvate. L-Cysteate + 2-Oxoglutarate <=> 3-Sulfopyruvate + L-Glutamate (R02433, EC 2.6.1.1). Catalysed by aspartate aminotransferase: FF32_14045.
* D-Alanine <=> D-Alanyl-D-alanine. ATP + 2 D-Alanine <=> ADP + Orthophosphate + D-Alanyl-D-alanine (R01150, EC 6.3.2.4). Catalysed by D-alanine-D-alanine ligase: FF32_17420.
* Pyruvate <=> Mercaptopyruvate. Mercaptopyruvate + Thioredoxin <=> Hydrogen sulfide + Pyruvate + Thioredoxin disulfide (R03105, EC 2.8.1.2). Catalysed by thiosulfate/3-mercaptopyruvate sulfurtransferase: FF32_04835, FF32_14915, FF32_17840.
* L-Cysteine <=> D-Cysteine (R00903, EC 5.1.1.10). Catalysed by amino-acid racemase: FF32_10940; amino-acid racemase: FF32_18150.
* 3-Sulfinylpyruvate <=> 3-Sulfino-L-alanine. 3-Sulfino-L-alanine + 2-Oxoglutarate <=> 3-Sulfinylpyruvate + L-Glutamate (R02619, EC 2.6.1.1). Catalysed by aspartate aminotransferase: FF32_14045.
* L-Cysteine + [Enzyme]-cysteine <=> [Enzyme]-S-sulfanylcysteine. [Enzyme]-cysteine + L-Cysteine <=> [Enzyme]-S-sulfanylcysteine + L-Alanine (R07460, EC 2.8.1.7). Catalysed by cysteine desulfurase: FF32_09345.
* 3-Sulfino-L-alanine <=> Hypotaurine. 3-Sulfino-L-alanine <=> Hypotaurine + CO2 (R02466, EC 4.1.1.15). Catalysed by glutamate decarboxylase: FF32_02590.
* Taurine <=> L-Cysteate. L-Cysteate <=> Taurine + CO2 (R01682, EC 4.1.1.15). Catalysed by glutamate decarboxylase: FF32_02590.
* Sulfoacetaldehyde <=> 2-Hydroxyethanesulfonate. Sulfoacetaldehyde + NADPH + H+ <=> 2-Hydroxyethanesulfonate + NADP+ (R02600, EC 1.1.1.313). Catalysed by sulfoacetaldehyde reductase: FF32_03330.
* Mercaptopyruvate <=> L-Cysteine. L-Cysteine + 2-Oxoglutarate <=> Mercaptopyruvate + Glutamate (R00896, EC 2.6.1.1). Catalysed by aspartate aminotransferase: FF32_14045.
* Phosphoenolpyruvate <=> Pyruvate. Nucleoside triphosphate + Pyruvate <=> NDP + Phosphoenolpyruvate (R02320, EC 2.7.1.40). Catalysed by pyruvate kinase: FF32_02020, FF32_12840.
* Oxaloacetate <=> L-Aspartate. L-Aspartate + H2O + Oxygen <=> Oxaloacetate + Ammonia + Hydrogen peroxide (R00357, EC 1.4.3.16). Catalysed by L-aspartate oxidase: FF32_12150.
* Oxaloacetate <=> Pyruvate. Oxaloacetate + 2 Sodium cation <=> Pyruvate + CO2 + 2 Sodium cation (R12212, EC 7.2.4.2). Catalysed by oxaloacetate decarboxylase (Na+ extruding) subunit alpha: FF32_09775; oxaloacetate decarboxylase (Na+ extruding) subunit gamma: FF32_09770; carboxybiotin decarboxylase: FF32_09780.
* L-Threonine O-3-phosphate <=> D-1-Aminopropan-2-ol O-phosphate. L-Threonine O-3-phosphate <=> D-1-Aminopropan-2-ol O-phosphate + CO2 (R06530, EC 4.1.1.81). Catalysed by threonine-phosphate decarboxylase: FF32_13020.
* Glyoxylate <=> Glycolate. Glycolate + NAD+ <=> Glyoxylate + NADH + H+ (R00717, EC 1.1.1.29). Catalysed by glycerate dehydrogenase: FF32_15340.
* 2-Oxoglutarate <=> Succinyl-CoA. 2-Oxoglutarate + CoA + NAD+ <=> Succinyl-CoA + CO2 + NADH + H+ (R08549, EC 1.2.1.105). Catalysed by 2-oxoglutarate dehydrogenase E1 component: FF32_11185; dihydrolipoyl dehydrogenase: FF32_04905, FF32_11195; 2-oxoglutarate dehydrogenase E2 component (dihydrolipoamide succinyltransferase): FF32_11190.
* D-Glutamate <=> D-Glutamine. D-Glutamine + H2O <=> D-Glutamate + Ammonia (R01579, EC 3.5.1.2). Catalysed by glutaminase: FF32_13490.
* L-Glutamine <=> D-Glutamine (R00579, EC 5.1.1.10). Catalysed by amino-acid racemase: FF32_10940; amino-acid racemase: FF32_18150.
* 2-Methylprop-2-enoyl-CoA <=> (S)-3-Hydroxyisobutyryl-CoA. 2-Methylprop-2-enoyl-CoA + H2O <=> (S)-3-Hydroxyisobutyryl-CoA (R04224, EC 4.2.1.17). Catalysed by enoyl-CoA hydratase: FF32_04550; 3-hydroxyacyl-CoA dehydrogenase / enoyl-CoA hydratase / 3-hydroxybutyryl-CoA epimerase / enoyl-CoA isomerase: fadB.
* (S)-3-Hydroxyisobutyrate <=> (S)-Methylmalonate semialdehyde. (S)-3-Hydroxyisobutyrate + NAD+ <=> (S)-Methylmalonate semialdehyde + NADH + H+ (R05066, EC 1.1.1.31). Catalysed by 3-hydroxyisobutyrate dehydrogenase: FF32_05840, FF32_16905.
* (S)-Methylmalonate semialdehyde <=> Propanoyl-CoA. (S)-Methylmalonate semialdehyde + CoA + NAD+ <=> Propanoyl-CoA + CO2 + NADH + H+ (R00935, EC 1.2.1.27). Catalysed by malonate-semialdehyde dehydrogenase (acetylating) / methylmalonate-semialdehyde dehydrogenase: FF32_00835, FF32_01095, FF32_03680, FF32_03935.
* (S)-Methylmalonate semialdehyde <=> L-3-Aminoisobutanoate. L-Alanine + (S)-Methylmalonate semialdehyde <=> Pyruvate + L-3-Aminoisobutanoate (R04187, EC 2.6.1.18). Catalysed by beta-alanine--pyruvate transaminase: FF32_03685.
* (S)-Methylmalonate semialdehyde <=> L-3-Aminoisobutanoate. L-3-Aminoisobutanoate + 2-Oxoglutarate <=> (S)-Methylmalonate semialdehyde + L-Glutamate (R04188, EC 2.6.1.22). Catalysed by 4-aminobutyrate aminotransferase / (S)-3-amino-2-methylpropionate transaminase / 5-aminovalerate transaminase: FF32_03725, FF32_09580.
* 2-Methylpropanoyl-CoA <=> [Dihydrolipoyllysine-residue (2-methylpropanoyl)transferase] S-(2-methylpropanoyl)dihydrolipoyllysine. 2-Methylpropanoyl-CoA + Enzyme N6-(dihydrolipoyl)lysine <=> CoA + [Dihydrolipoyllysine-residue (2-methylpropanoyl)transferase] S-(2-methylpropanoyl)dihydrolipoyllysine (R02662, EC 2.3.1.168). Catalysed by 2-oxoisovalerate dehydrogenase E2 component (dihydrolipoyl transacylase): FF32_14615.
* (9Z,12Z,15Z)-Octadecatrienoic acid <=> Phosphatidylcholine. Phosphatidylcholine + H2O <=> 1-Acyl-sn-glycero-3-phosphocholine + (9Z,12Z,15Z)-Octadecatrienoic acid (R07859, EC 3.1.1.4). Catalysed by phospholipase A1/A2: FF32_11930.
* (9Z,12Z,15Z)-Octadecatrienoic acid <=> Phosphatidylcholine. Phosphatidylcholine + H2O <=> 2-Acyl-sn-glycero-3-phosphocholine + (9Z,12Z,15Z)-Octadecatrienoic acid (R07860, EC 3.1.1.32). Catalysed by phospholipase A1/A2: FF32_11930.
* D-Phenylalanine <=> Phenylpyruvate. D-Phenylalanine + H2O + Quinone <=> Phenylpyruvate + Ammonia + Hydroquinone (R01374, EC 1.4.5.1). Catalysed by D-amino-acid dehydrogenase: FF32_03840.
* Phenylpyruvate <=> 2-Hydroxyphenylacetate. Phenylpyruvate + Oxygen <=> 2-Hydroxyphenylacetate + CO2 (R01372, EC 1.13.11.27). Catalysed by 4-hydroxyphenylpyruvate dioxygenase: FF32_04700.
* 2-Phenylacetamide <=> Phenylacetic acid. 2-Phenylacetamide + H2O <=> Phenylacetic acid + Ammonia (R02540, EC 3.5.1.4). Catalysed by amidase: amiE (FF32_13865), FF32_18075.
* Phenylacetic acid <=> Phenylacetaldehyde. Phenylacetaldehyde + NAD+ + H2O <=> Phenylacetic acid + NADH + H+ (R02536, EC 1.2.1.39). Catalysed by phenylacetaldehyde dehydrogenase: FF32_04505.
* Benzene-1,2,4-triol <=> 2-Maleylacetate. Benzene-1,2,4-triol + Oxygen <=> 2-Maleylacetate (R03891, EC 1.13.11.37). Catalysed by hydroxyquinol 1,2-dioxygenase: FF32_04235.
* Benzene-1,2,4-triol <=> 3-Hydroxy-cis,cis-muconate. Benzene-1,2,4-triol + Oxygen <=> 3-Hydroxy-cis,cis-muconate (R04061, EC 1.13.11.37). Catalysed by hydroxyquinol 1,2-dioxygenase: FF32_04235.
* L-Phenylalanine <=> 2-Phenylacetamide. L-Phenylalanine + Oxygen <=> 2-Phenylacetamide + CO2 (R00698, EC 1.11.1.21). Catalysed by catalase-peroxidase: FF32_04080.
* 4-Hydroxyphenylacetaldehyde <=> 4-Hydroxyphenylacetate. 4-Hydroxyphenylacetaldehyde + NAD+ + H2O <=> 4-Hydroxyphenylacetate + NADH + H+ (R02695, EC 1.2.1.39). Catalysed by phenylacetaldehyde dehydrogenase: FF32_04505.
* 4-Coumaryl alcohol <=> p-Hydroxyphenyl lignin (R04007, EC 1.11.1.21). Catalysed by catalase-peroxidase: FF32_04080.
* Coniferyl alcohol <=> Guaiacyl lignin (R02596, EC 1.11.1.21). Catalysed by catalase-peroxidase: FF32_04080.
* Sinapyl alcohol <=> Syringyl lignin (R03919, EC 1.11.1.21). Catalysed by catalase-peroxidase: FF32_04080.
* Itaconate <=> Itaconyl-CoA. ATP + Itaconate + CoA <=> ADP + Orthophosphate + Itaconyl-CoA (R02404, EC 6.2.1.5). Catalysed by succinyl-CoA synthetase alpha subunit: FF32_11205; succinyl-CoA synthetase beta subunit: sucC.
* 2-Aminomuconate <=> gamma-Oxalocrotonate. 2-Aminomuconate + H2O <=> gamma-Oxalocrotonate + Ammonia (R03887, EC 3.5.99.5). Catalysed by 2-aminomuconate deaminase: FF32_08370.
* Glycerone phosphate <=> Methylglyoxal. Glycerone phosphate <=> Methylglyoxal + Orthophosphate (R01016, EC 4.2.3.3). Catalysed by methylglyoxal synthase: FF32_12835.
* 2-Deoxy-5-keto-D-gluconic acid 6-phosphate <=> 2-Deoxy-5-keto-D-gluconic acid. 2-Deoxy-5-keto-D-gluconic acid + ATP <=> 2-Deoxy-5-keto-D-gluconic acid 6-phosphate + ADP (R05661, EC 2.7.1.92). Catalysed by 5-dehydro-2-deoxygluconokinase: FF32_03950.
* D-Fructose 6-phosphate <=> D-Fructose 1,6-bisphosphate. Diphosphate + D-Fructose 6-phosphate <=> Orthophosphate + D-Fructose 1,6-bisphosphate (R00764, EC 2.7.1.90). Catalysed by ATP-dependent phosphofructokinase / diphosphate-dependent phosphofructokinase: FF32_16135.
* D-Ribulose 5-phosphate <=> D-Ribulose. ATP + D-Ribulose <=> ADP + D-Ribulose 5-phosphate (R01526, EC 2.7.1.47). Catalysed by D-ribulokinase: FF32_05995.
* GTP <=> GMP. GTP + H2O <=> GMP + Diphosphate (R00426, EC 3.6.1.9). Catalysed by nucleoside triphosphate diphosphatase: FF32_17030.
* GTP <=> Guanosine 3'-diphosphate 5'-triphosphate. ATP + GTP <=> AMP + Guanosine 3'-diphosphate 5'-triphosphate (R00429, EC 2.7.6.5). Catalysed by GTP pyrophosphokinase: relA (FF32_17035); GTP diphosphokinase / guanosine-3',5'-bis(diphosphate) 3'-diphosphatase: FF32_05885.
* Guanosine 3'-diphosphate 5'-triphosphate <=> Guanosine 3',5'-bis(diphosphate). Guanosine 3'-diphosphate 5'-triphosphate + H2O <=> Guanosine 3',5'-bis(diphosphate) + Orthophosphate (R03409, EC 3.6.1.11, 3.6.1.40). Catalysed by exopolyphosphatase / guanosine-5'-triphosphate,3'-diphosphate pyrophosphatase: FF32_08900.
* Guanosine 3',5'-bis(diphosphate) <=> GDP. Guanosine 3',5'-bis(diphosphate) + H2O <=> GDP + Diphosphate (R00336, EC 3.1.7.2). Catalysed by GTP diphosphokinase / guanosine-3',5'-bis(diphosphate) 3'-diphosphatase: FF32_05885.
* GDP <=> GTP. GTP + Pyruvate <=> GDP + Phosphoenolpyruvate (R00430, EC 2.7.1.40). Catalysed by pyruvate kinase: FF32_02020, FF32_12840.
* Guanine <=> GMP. GMP + Diphosphate <=> Guanine + 5-Phospho-alpha-D-ribose 1-diphosphate (R01229, EC 2.4.2.22, 2.4.2.8). Catalysed by hypoxanthine phosphoribosyltransferase: FF32_14230; xanthine phosphoribosyltransferase: FF32_14160.
* Xanthine <=> Xanthosine 5'-phosphate. Xanthosine 5'-phosphate + Diphosphate <=> Xanthine + 5-Phospho-alpha-D-ribose 1-diphosphate (R02142, EC 2.4.2.22, 2.4.2.8). Catalysed by hypoxanthine phosphoribosyltransferase: FF32_14230; xanthine phosphoribosyltransferase: FF32_14160.
* Xanthosine 5'-phosphate <=> Xanthosine. Xanthosine 5'-phosphate + H2O <=> Xanthosine + Orthophosphate (R02719, EC 3.1.3.5). Catalysed by 5'-nucleotidase: FF32_13280; 5'/3'-nucleotidase: FF32_01615.
* Xanthosine <=> Xanthine. Xanthosine + Orthophosphate <=> Xanthine + alpha-D-Ribose 1-phosphate (R02297, EC 2.4.2.1). Catalysed by purine-nucleoside phosphorylase: deoD.
* dGTP <=> dGMP. dGTP + H2O <=> dGMP + Diphosphate (R01855, EC 3.6.1.-). Catalysed by XTP/dITP diphosphohydrolase: FF32_06225.
* dGTP <=> Deoxyguanosine. dGTP + H2O <=> Deoxyguanosine + Triphosphate (R01856, EC 3.1.5.1). Catalysed by dGTPase: FF32_06480.
* Deoxyguanosine <=> dGMP. dGMP + H2O <=> Deoxyguanosine + Orthophosphate (R01968, EC 3.1.3.5). Catalysed by 5'-nucleotidase: FF32_13280; 5'/3'-nucleotidase: FF32_01615.
* Deoxyguanosine <=> Guanine. Deoxyguanosine + Orthophosphate <=> Guanine + 2-Deoxy-D-ribose 1-phosphate (R01969, EC 2.4.2.1). Catalysed by purine-nucleoside phosphorylase: deoD.
* Dihydrofolate <=> Folate. Dihydrofolate + NAD+ <=> Folate + NADH + H+ (R02235, EC 1.5.1.3). Catalysed by dihydrofolate reductase: FF32_18575.
* Folate <=> Tetrahydrofolate. Tetrahydrofolate + 2 NAD+ <=> Folate + 2 NADH + 2 H+ (R00937, EC 1.5.1.3). Catalysed by dihydrofolate reductase: FF32_18575.
* Tetrahydrofolate <=> 10-Formyltetrahydrofolate. 10-Formyltetrahydrofolate + H2O <=> Formate + Tetrahydrofolate (R00944, EC 3.5.1.10). Catalysed by formyltetrahydrofolate deformylase: FF32_08320, FF32_14200.
* Folinic acid <=> 5,10-Methenyltetrahydrofolate. ATP + Folinic acid + H+ <=> ADP + Orthophosphate + 5,10-Methenyltetrahydrofolate (R02301, EC 6.3.3.2). Catalysed by 5-formyltetrahydrofolate cyclo-ligase: FF32_06370.
* Tetrahydrofolate <=> 10-Formyltetrahydrofolate. L-Methionyl-tRNA + 10-Formyltetrahydrofolate <=> Tetrahydrofolate + N-Formylmethionyl-tRNA (R03940, EC 2.1.2.9). Catalysed by methionyl-tRNA formyltransferase: fmt (FF32_09240).
* Tetrahydrofolate <=> 5,10-Methenyltetrahydrofolate. 5'-Phosphoribosylglycinamide + 5,10-Methenyltetrahydrofolate + H2O <=> 5'-Phosphoribosyl-N-formylglycinamide + Tetrahydrofolate (R04326, EC 2.1.2.2). Catalysed by phosphoribosylglycinamide formyltransferase 1: FF32_14080.
* Folate <=> Tetrahydrofolate. Tetrahydrofolate + 2 NADP+ <=> Folate + 2 NADPH + 2 H+ (R00940, EC 1.5.1.3). Catalysed by dihydrofolate reductase: FF32_18575.
* Dihydrofolate <=> Folate. Dihydrofolate + NADP+ <=> Folate + NADPH + H+ (R02236, EC 1.5.1.3). Catalysed by dihydrofolate reductase: FF32_18575.
* L-Methionine <=> Methanethiol. O-Acetyl-L-homoserine + Methanethiol <=> L-Methionine + Acetate (R00651, EC 2.5.1.49). Catalysed by O-acetylhomoserine (thiol)-lyase: FF32_04195.
* Thiosulfate <=> Sulfite. Thiosulfate + Cyanide ion <=> Sulfite + Thiocyanate (R01931, EC 2.8.1.1). Catalysed by thiosulfate/3-mercaptopyruvate sulfurtransferase: FF32_04835, FF32_14915, FF32_17840.
* P1,P4-Bis(5'-adenosyl)tetraphosphate <=> ADP. P1,P4-Bis(5'-adenosyl)tetraphosphate + H2O <=> 2 ADP (R00125, EC 3.6.1.41). Catalysed by bis(5'-nucleosyl)-tetraphosphatase (symmetrical): FF32_01535.
* AMP <=> Adenine. AMP + H2O <=> Adenine + D-Ribose 5-phosphate (R00182, EC 3.2.2.4). Catalysed by pyrimidine/purine-5'-nucleotide nucleosidase: FF32_15540.
* Adenosine <=> Adenine. Adenosine + Orthophosphate <=> Adenine + alpha-D-Ribose 1-phosphate (R01561, EC 2.4.2.1). Catalysed by purine-nucleoside phosphorylase: deoD; purine-nucleoside/S-methyl-5'-thioadenosine phosphorylase / adenosine deaminase: FF32_03045.
* AMP <=> Adenine. AMP + Diphosphate <=> Adenine + 5-Phospho-alpha-D-ribose 1-diphosphate (R00190, EC 2.4.2.7). Catalysed by adenine phosphoribosyltransferase: FF32_14155.
* ATP <=> AMP. ATP + H2O <=> AMP + Diphosphate (R00087, EC 3.6.1.9). Catalysed by nucleoside triphosphate diphosphatase: FF32_17030.
* 3',5'-Cyclic AMP <=> AMP. 3',5'-Cyclic AMP + H2O <=> AMP (R00191, EC 3.1.4.53). Catalysed by 3',5'-cyclic-AMP phosphodiesterase: FF32_17990.
* dATP <=> dADP. dATP + Pyruvate <=> dADP + Phosphoenolpyruvate (R01138, EC 2.7.1.40). Catalysed by pyruvate kinase: FF32_02020, FF32_12840.
* dADP <=> dAMP. ATP + dAMP <=> ADP + dADP (R01547, EC 2.7.4.3). Catalysed by adenylate kinase: FF32_02280.
* dAMP <=> Deoxyadenosine. dAMP + H2O <=> Deoxyadenosine + Orthophosphate (R02088, EC 3.1.3.5). Catalysed by 5'-nucleotidase: FF32_13280; 5'/3'-nucleotidase: FF32_01615.
* Deoxyadenosine <=> Adenine. Deoxyadenosine + Orthophosphate <=> Adenine + 2-Deoxy-D-ribose 1-phosphate (R02557, EC 2.4.2.1). Catalysed by purine-nucleoside phosphorylase: deoD.
* L-Methionine <=> L-Methionine S-oxide. L-Methionine + Thioredoxin disulfide + H2O <=> L-Methionine S-oxide + Thioredoxin (R02025, EC 1.8.4.14). Catalysed by L-methionine (R)-S-oxide reductase: FF32_14125.
* Cob(I)yrinate a,c diamide <=> Adenosyl cobyrinate a,c diamide. Cob(I)yrinate a,c diamide + ATP <=> Adenosyl cobyrinate a,c diamide + Triphosphate (R05220, EC 2.5.1.17). Catalysed by cob(I)alamin adenosyltransferase: FF32_13105, FF32_17765.
* 1-(5'-Phosphoribosyl)-5-amino-4-imidazolecarboxamide <=> 5-Amino-4-imidazolecarboxyamide. 1-(5'-Phosphoribosyl)-5-amino-4-imidazolecarboxamide + Diphosphate <=> 5-Amino-4-imidazolecarboxyamide + 5-Phospho-alpha-D-ribose 1-diphosphate (R04378, EC 2.4.2.7). Catalysed by adenine phosphoribosyltransferase: FF32_14155.
* Hypoxanthine <=> Adenine. Adenine + H2O <=> Hypoxanthine + Ammonia (R01244, EC 3.5.4.2). Catalysed by adenine deaminase: FF32_14355.
* Hypoxanthine <=> Deoxyinosine. Deoxyinosine + Orthophosphate <=> Hypoxanthine + 2-Deoxy-D-ribose 1-phosphate (R02748, EC 2.4.2.1). Catalysed by purine-nucleoside phosphorylase: deoD.
* IMP <=> Hypoxanthine. IMP + Diphosphate <=> Hypoxanthine + 5-Phospho-alpha-D-ribose 1-diphosphate (R01132, EC 2.4.2.8). Catalysed by hypoxanthine phosphoribosyltransferase: FF32_14230.
* Dimethylallyl diphosphate <=> tRNA containing 6-isopentenyladenosine. Dimethylallyl diphosphate + tRNA adenine <=> Diphosphate + tRNA containing 6-isopentenyladenosine (R01122, EC 2.5.1.75). Catalysed by tRNA dimethylallyltransferase: FF32_17800.
* 3-Methyl-2-oxobutanoic acid <=> L-Valine. L-Valine + Pyruvate <=> 3-Methyl-2-oxobutanoic acid + L-Alanine (R01215, EC 2.6.1.66). Catalysed by alanine-synthesizing transaminase: FF32_11525.
* 3-Methyl-2-oxobutanoic acid <=> [Dihydrolipoyllysine-residue (2-methylpropanoyl)transferase] S-(2-methylpropanoyl)dihydrolipoyllysine. 3-Methyl-2-oxobutanoic acid + Enzyme N6-(lipoyl)lysine <=> [Dihydrolipoyllysine-residue (2-methylpropanoyl)transferase] S-(2-methylpropanoyl)dihydrolipoyllysine + CO2 (R01701, EC 1.2.4.4). Catalysed by 2-oxoisovalerate dehydrogenase E1 component subunit alpha: FF32_14605; 2-oxoisovalerate dehydrogenase E1 component subunit beta: FF32_14610.
* 2-Oxobutanoate <=> 2-(alpha-Hydroxypropyl)thiamine diphosphate. 2-Oxobutanoate + Thiamin diphosphate <=> 2-(alpha-Hydroxypropyl)thiamine diphosphate + CO2 (R10996, EC 1.2.4.4). Catalysed by 2-oxoisovalerate dehydrogenase E1 component subunit alpha: FF32_14605; 2-oxoisovalerate dehydrogenase E1 component subunit beta: FF32_14610.
* 2-(alpha-Hydroxypropyl)thiamine diphosphate <=> Enzyme N6-(S-propyldihydrolipoyl)lysine. 2-(alpha-Hydroxypropyl)thiamine diphosphate + Enzyme N6-(lipoyl)lysine <=> Enzyme N6-(S-propyldihydrolipoyl)lysine + Thiamin diphosphate (R10997, EC 1.2.4.4). Catalysed by 2-oxoisovalerate dehydrogenase E1 component subunit alpha: FF32_14605; 2-oxoisovalerate dehydrogenase E1 component subunit beta: FF32_14610.
* (S)-3-Methyl-2-oxopentanoic acid <=> [Dihydrolipoyllysine-residue (2-methylpropanoyl)transferase] S-(2-methylbutanoyl)dihydrolipoyllysine. (S)-3-Methyl-2-oxopentanoic acid + Enzyme N6-(lipoyl)lysine <=> [Dihydrolipoyllysine-residue (2-methylpropanoyl)transferase] S-(2-methylbutanoyl)dihydrolipoyllysine + CO2 (R04225, EC 1.2.4.4). Catalysed by 2-oxoisovalerate dehydrogenase E1 component subunit alpha: FF32_14605; 2-oxoisovalerate dehydrogenase E1 component subunit beta: FF32_14610.
* (S)-2-Methylbutanoyl-CoA <=> [Dihydrolipoyllysine-residue (2-methylpropanoyl)transferase] S-(2-methylbutanoyl)dihydrolipoyllysine. (S)-2-Methylbutanoyl-CoA + Enzyme N6-(dihydrolipoyl)lysine <=> CoA + [Dihydrolipoyllysine-residue (2-methylpropanoyl)transferase] S-(2-methylbutanoyl)dihydrolipoyllysine (R03174, EC 2.3.1.168). Catalysed by 2-oxoisovalerate dehydrogenase E2 component (dihydrolipoyl transacylase): FF32_14615.
* D-Fructose <=> D-Fructose 6-phosphate. ATP + D-Fructose <=> ADP + D-Fructose 6-phosphate (R00760, EC 2.7.1.4). Catalysed by fructokinase: FF32_12990.
* D-Fructose 1-phosphate <=> Glycerone phosphate. D-Fructose 1-phosphate <=> Glycerone phosphate + D-Glyceraldehyde (R02568, EC 4.1.2.13). Catalysed by fructose-bisphosphate aldolase, class II: FF32_06510.
* D-Fructose 1-phosphate <=> D-Fructose 1,6-bisphosphate. ATP + D-Fructose 1-phosphate <=> ADP + D-Fructose 1,6-bisphosphate (R13203, EC 2.7.1.56). Catalysed by 1-phosphofructokinase: FF32_12820.
* D-Fructose <=> D-Fructose 1-phosphate. Protein N(pi)-phospho-L-histidine + D-Fructose <=> Protein histidine + D-Fructose 1-phosphate (R03232, EC 2.7.1.202). Catalysed by fructose PTS system EIIBC or EIIC component: FF32_12815.
* beta-D-Glucose <=> beta-D-Glucose 6-phosphate. ATP + beta-D-Glucose <=> ADP + beta-D-Glucose 6-phosphate (R01600, EC 2.7.1.2). Catalysed by glucokinase: FF32_13000.
* CTP <=> CMP. CTP + H2O <=> CMP + Diphosphate (R00515, EC 3.6.1.9, 3.6.1.-). Catalysed by nucleoside triphosphate diphosphatase: FF32_17030; nucleoside triphosphate pyrophosphatase: FF32_17675.
* CMP <=> Cytosine. CMP + H2O <=> Cytosine + D-Ribose 5-phosphate (R00510, EC 3.2.2.10). Catalysed by pyrimidine/purine-5'-nucleotide nucleosidase: FF32_15540.
* CMP <=> Cytidine. CMP + H2O <=> Cytidine + Orthophosphate (R00511, EC 3.1.3.5). Catalysed by 5'-nucleotidase: FF32_13280; 5'/3'-nucleotidase: FF32_01615.
* Cytidine <=> Uridine. Cytidine + H2O <=> Uridine + Ammonia (R01878, EC 3.5.4.5). Catalysed by cytidine deaminase: FF32_10570.
* CDP <=> CMP. ATP + CMP <=> ADP + CDP (R00512, EC 2.7.4.25). Catalysed by CMP/dCMP kinase: FF32_16000.
* dCTP <=> dUTP. dCTP + H2O <=> dUTP + Ammonia (R02325, EC 3.5.4.13). Catalysed by dCTP deaminase: dcd (FF32_14075).
* dUDP <=> dUMP. ATP + dUMP <=> ADP + dUDP (R02098, EC 2.7.4.9). Catalysed by dTMP kinase: FF32_17235.
* Glutaconyl-1-CoA <=> Crotonoyl-CoA. Glutaconyl-1-CoA <=> Crotonoyl-CoA + CO2 (R03028, EC 1.3.8.6, 7.2.4.5). Catalysed by carboxybiotin decarboxylase: FF32_09780.
* L-Serine <=> D-Serine (R00589, EC 5.1.1.10). Catalysed by amino-acid racemase: FF32_10940; amino-acid racemase: FF32_18150.
* L-Serine <=> Dehydroalanine. L-Serine <=> Dehydroalanine + H2O (R00590, EC 4.3.1.17). Catalysed by L-serine dehydratase: FF32_01480, FF32_08325.
* L-Serine <=> 5,10-Methylenetetrahydromethanopterin. L-Serine + 5,6,7,8-Tetrahydromethanopterin <=> 5,10-Methylenetetrahydromethanopterin + Glycine + H2O (R09099, EC 2.1.2.1). Catalysed by glycine hydroxymethyltransferase: glyA.
* D-Glycerate <=> 2-Hydroxy-3-oxopropanoate. D-Glycerate + NAD+ <=> 2-Hydroxy-3-oxopropanoate + NADH + H+ (R01745, EC 1.1.1.60). Catalysed by 2-hydroxy-3-oxopropionate reductase: FF32_12750.
* D-Glycerate <=> 2-Hydroxy-3-oxopropanoate. D-Glycerate + NADP+ <=> 2-Hydroxy-3-oxopropanoate + NADPH + H+ (R01747, EC 1.1.1.60). Catalysed by 2-hydroxy-3-oxopropionate reductase: FF32_12750.
* N-Acetyl-D-glucosamine <=> N-Acetyl-alpha-D-glucosamine 1-phosphate. N-Acetyl-D-glucosamine + ATP <=> N-Acetyl-alpha-D-glucosamine 1-phosphate + ADP (R08968, EC 2.7.1.162, 2.7.1.-). Catalysed by N-acetylmuramate 1-kinase: FF32_01565.
* Chitobiose <=> N-Acetyl-D-glucosamine. Chitobiose + H2O <=> 2 N-Acetyl-D-glucosamine (R00022, EC 3.2.1.52). Catalysed by beta-N-acetylhexosaminidase: FF32_14225; hexosaminidase: FF32_11255.
* Uroporphyrinogen I <=> Coproporphyrinogen I. Uroporphyrinogen I <=> Coproporphyrinogen I + 4 CO2 (R04972, EC 4.1.1.37). Catalysed by uroporphyrinogen decarboxylase: hemE.
* Protoporphyrin <=> Magnesium protoporphyrin. ATP + Protoporphyrin + Magnesium cation + H2O <=> ADP + Orthophosphate + Magnesium protoporphyrin + 2 H+ (R03877, EC 6.6.1.1). Catalysed by magnesium chelatase subunit D: FF32_13100.
* Heme <=> Heme O. Heme + H2O + trans,trans-Farnesyl diphosphate <=> Heme O + Diphosphate (R07411, EC 2.5.1.141). Catalysed by heme o synthase: FF32_10630.
